# Triacylglycerol Degradation TG(18:2(9Z,12Z)/20:1(11Z)/16:0) (SMP0013140, PW014004)

Organism: Arabidopsis thaliana
Category: Metabolic

## Summary
In higher plants, the primary seed storage reserve is triacylglycerol rather than carbohydrates. Thus, triacylglycerol degradation is an important pathway from which plants obtain energy for growth. First, triacylglycerol lipase, an enzyme localized to the oil body (storage vacuole) membrane, catalyzes the conversion of a triglyceride into a 1,2-diglyceride. Second, the predicted enzyme diglyceride lipase (coloured orange in the image) is theorized to catalyze the conversion of a 1,2-diglyceride iinto a 2-acylglycerol. Third, a 2-acylglycerol is spontaneously converted into a 1-monoglyceride. Fourth, acylhydrolase catalyzes the conversion of a 1-monoglyceride into glycerol. Fifth, glycerol kinase catalyzes the conversion of glycerol into glycerol 3-phosphate. Sixth, glycerol-3-phosphate dehydrogenase (coloured dark green in the image), localized to the mitochondrial inner membrane, catalyzes the conversion of glycerol 3-phosphate into glycerone phosphate.

## Steps
1. TG(18:2(9Z,12Z)/20:1(11Z)/16:0) + Water => Palmitic acid + Hydrogen Ion + DG(18:2(9Z,12Z)/20:1(11Z)/0:0); enzyme: triacylglycerol lipase (SDP1); EC 3.1.1.3
2. Water + DG(18:2(9Z,12Z)/20:1(11Z)/0:0) => Linoleic acid + Hydrogen Ion + MG(0:0/20:1(11Z)/0:0); enzyme: diglyceride lipase (?); EC 3.1.1.34/3.1.1.79
3. MG(0:0/20:1(11Z)/0:0) => MG(20:1(11Z)/0:0/0:0); spontaneous
4. Water + MG(20:1(11Z)/0:0/0:0) => Glycerol + Hydrogen Ion + 11Z-Eicosenoic acid; enzyme: acylhydrolase (DSEL); EC 3.1.1.23
5. Glycerol + Adenosine triphosphate <=> Adenosine diphosphate + Hydrogen Ion + Glycerol 3-phosphate; enzyme: glycerol kinase (NHO1); EC 2.7.1.30
6. Transport: Glycerol 3-phosphate [Cytosol] => Glycerol 3-phosphate [Mitochondrial Inner Membrane]; transporter: glycerol 3-phosphate transporter (?)
7. Glycerol 3-phosphate + an electron-transfer quinone => Glycerone phosphate + electron-transfer quinol; enzyme: glycerol-3-phosphate dehydrogenase (SDP6); EC 1.1.5.3

## Linked pathways
diacylglycerol and triacylglycerol biosynthesis via TG(18:2(9Z,12Z)/20:1(11Z)/16:0)

## Proteins
glycerol kinase (NHO1, Q9M8L4); acylhydrolase (DSEL, O49523); glycerol 3-phosphate transporter (?, Z0Z000); glycerol-3-phosphate dehydrogenase (SDP6, Q9SS48); diglyceride lipase (?, Z0Z000); triacylglycerol lipase (SDP1, Q9LZA6)

## Metabolites
11Z-Eicosenoic acid; Adenosine diphosphate; Adenosine triphosphate; DG(18:2(9Z,12Z)/20:1(11Z)/0:0); Glycerol; Glycerol 3-phosphate; Glycerone phosphate; Hydrogen Ion; Linoleic acid; MG(0:0/20:1(11Z)/0:0); MG(20:1(11Z)/0:0/0:0); Palmitic acid; TG(18:2(9Z,12Z)/20:1(11Z)/16:0); Water; an electron-transfer quinone; electron-transfer quinol

## References
PMID 22303259, PMID 21477884, PMID 14756771, PMID 12586344